AGORA 1.03 Micromonospora aurantiaca ATCC 27029: Arginine and proline metabolism
Organism: Micromonospora aurantiaca ATCC 27029
28 reactions and 42 genes.

1. cis-4-Hydroxy-D-proline:oxygen oxidoreductase (deaminating) (4HPROOX)
   cis-4-Hydroxy-D-proline + O2 -> 1-Pyrroline-4-hydroxy-2-carboxylate + Hydrogen peroxide + H+  (cytosol)
   Genes: g.2745.peg.1548

2. 1-Pyrroline-4-hydroxy-2-carboxylate aminohydrolase (decyclizing) (1P4H2CBXLAH)
   1-Pyrroline-4-hydroxy-2-carboxylate + H2O + H+ <-> 2,5-Dioxopentanoate + Ammonium  (cytosol)
   Genes: g.2745.peg.1192 or g.2745.peg.3753

3. N-acetylornithine carbamoyltransferase (ACOCT)
   N(2)-acetyl-L-ornithine + Carbamoyl phosphate -> N-Acetyl-L-citrulline + phosphate  (cytosol)
   Genes: 644283.3.peg.3514

4. Trans-aconitate methyltransferase (ACONMT), EC 2.1.1.144
   trans-Aconitate + S-Adenosyl-L-methionine -> E-3-carboxy-2-pentenedioate 6-methyl ester + S-Adenosyl-L-homocysteine  (cytosol)
   Genes: g.2745.peg.3104 or g.2745.peg.1539

5. acetylornithine transaminase (ACOTA), EC 2.6.1.11
   N(2)-acetyl-L-ornithine + 2-Oxoglutarate <-> 2-acetamido-5-oxopentanoate + L-glutamate(1-)  (cytosol)
   Genes: 644283.3.peg.3513

6. glutamate 5-kinase (GLU5K), EC 2.7.2.11
   ATP + L-glutamate(1-) -> ADP + L-Glutamate 5-phosphate  (cytosol)
   Genes: 644283.3.peg.6292

7. Glutamate-5-semialdehyde dehydrogenase, reversible (G5SDr)
   L-Glutamate 5-phosphate + H+ + NADPH <-> L-Glutamate 5-semialdehyde + NADP+ + phosphate  (cytosol)
   Genes: 644283.3.peg.6293

8. ornithine transacetylase (ORNTAC), EC 2.3.1.35
   N(2)-acetyl-L-ornithine + L-glutamate(1-) <-> N-acetyl-L-glutamate(2-) + Ornithine  (cytosol)
   Genes: 644283.3.peg.1196 or 644283.3.peg.1300 or 644283.3.peg.1418 or 644283.3.peg.3511

9. acetylglutamate kinase (ACGK), EC 2.7.2.8
   N-acetyl-L-glutamate(2-) + ATP -> N-acetyl-L-gamma-glutamyl phosphate(3-) + ADP  (cytosol)
   Genes: 644283.3.peg.3512

10. putative succinylornthine synthesis (hypothetical reaction) (HYPSUCORNS)
   Ornithine + Succinate -> H2O + N2-Succinyl-L-ornithine  (cytosol)

11. N-succinyl-L-ornithine transcarbamylase (SUCORNTC)
   Carbamoyl phosphate + N2-Succinyl-L-ornithine -> phosphate + N-succinyl-L-citrulline  (cytosol)

12. N-succinyl-L-citrulline desuccinylase (spontaneous) (SUCCITRDSs)
   H2O + N-succinyl-L-citrulline -> L-citrulline + H+ + Succinate  (cytosol)

13. ornithine transaminase (ORNTA), EC 2.6.1.13
   2-Oxoglutarate + Ornithine -> L-Glutamate 5-semialdehyde + L-glutamate(1-)  (cytosol)
   Genes: g.2745.peg.4423

14. allophanate hydrolase (ALPHNH), EC 3.5.1.54
   Allophanate + H2O + 3 H+ -> 2 CO2 + 2 Ammonium  (cytosol)
   Genes: g.2745.peg.599 and g.2745.peg.504

15. Arginine deiminase (ARGDA)
   L-argininium(1+) + H2O -> L-citrulline + Ammonium  (cytosol)
   Genes: g.2745.peg.5047 or g.2745.peg.5047

16. arginine decarboxylase (ARGDC), EC 4.1.1.19
   L-argininium(1+) + H+ -> agmatinium(2+) + CO2  (cytosol)
   Genes: g.2745.peg.5591

17. agmatinase (AGMT), EC 3.5.3.11
   agmatinium(2+) + H2O -> Putrescine + Urea  (cytosol)
   Genes: g.2745.peg.6151

18. urease (UREA), EC 3.5.1.5
   H2O + 2 H+ + Urea -> CO2 + 2 Ammonium  (cytosol)
   Genes: (g.2745.peg.3512 and g.2745.peg.3916 and (g.2745.peg.3009 or g.2745.peg.3329)) or (g.2745.peg.3105 and g.2745.peg.3762 and g.2745.peg.3996 and g.2745.peg.3658)

19. L-Erythro-4-Hydroxyglutamate:2-Oxoglutarate Aminotransferase (EHGLAT), EC 2.6.1.23
   2-Oxoglutarate + erythro-4-hydroxy-L-glutamate(1-) -> 4-hydroxy-2-oxoglutarate(2-) + L-glutamate(1-)  (cytosol)
   Genes: g.2745.peg.4425 or g.2745.peg.3430 or g.2745.peg.1302 or g.2745.peg.2504 or g.2745.peg.1357 or g.2745.peg.3386 or g.2745.peg.2407

20. 2-dehydro-3-deoxy-phosphogluconate aldolase (DDPGA), EC 4.1.3.16, 4.1.3.42
   4-hydroxy-2-oxoglutarate(2-) <-> glyoxylate + pyruvate  (cytosol)
   Genes: (g.2745.peg.2680 and g.2745.peg.2680) or g.2745.peg.2680

21. gamma-glutamyl-gamma aminobutyric acid dehydrogenase (GGGABADr), EC 1.2.1.-
   gamma-glutamyl-gamma-butyraldehyde + H2O + NADP+ <-> gamma-glutamyl-gamma aminobutyric acid + 2 H+ + NADPH  (cytosol)
   Genes: g.2745.peg.4201 or g.2745.peg.5746

22. Gamma-glutamyl-gamma aminobutyric acid dehydrogenase, NAD (GGGABARr)
   gamma-glutamyl-gamma-butyraldehyde + H2O + NAD+ <-> gamma-glutamyl-gamma aminobutyric acid + 2 H+ + NADH  (cytosol)
   Genes: g.2745.peg.5746 or g.2745.peg.4201

23. 5-Methylthioadenosine Phosphorylase (MTAP), EC 2.4.2.28
   5-Methylthioadenosine + phosphate -> 5-Methylthio-5-deoxy-D-ribose 1-phosphate + Adenine  (cytosol)
   Genes: g.2745.peg.639

24. L-ProlineNADP+ 5-oxidoreductase (P5CRyr)
   NADP+ + L-proline <-> 1-Pyrroline-5-carboxylate + 2 H+ + NADPH  (cytosol)
   Genes: 644283.3.peg.4281

25. L-ProlineNAD+ 5-Oxidoreductase (PRO1x), EC 1.5.1.2, 1.5.99.8
   NAD+ + L-proline -> 1-Pyrroline-5-carboxylate + 2 H+ + NADH  (cytosol)
   Genes: g.2745.peg.3233

26. Proline Dehydrogenase (PROD2), EC 1.5.-.-, 1.5.99.8
   FAD + L-proline -> 1-Pyrroline-5-carboxylate + FADH2 + H+  (cytosol)
   Genes: g.2745.peg.5148

27. Proline dehydrogenase (trans-4-Hydroxy-L-proline) (PROD3)
   trans-4-hydroxy-L-proline + FAD <-> L-1-Pyrroline-3-hydroxy-5-carboxylate + FADH2 + H+  (cytosol)
   Genes: g.2745.peg.5148

28. Succinylarginine dihydrolase (SADH), EC 3.5.3.23
   2 H2O + 2 H+ + N2-Succinyl-L-arginine -> CO2 + 2 Ammonium + N2-Succinyl-L-ornithine  (cytosol)
   Genes: g.2745.peg.5047

Genes: g.2745.peg.1192, g.2745.peg.3753, g.2745.peg.1548, 644283.3.peg.3512, 644283.3.peg.3514, g.2745.peg.3104, g.2745.peg.1539, 644283.3.peg.3513, g.2745.peg.6151, g.2745.peg.599, g.2745.peg.504, g.2745.peg.5047, g.2745.peg.5591, g.2745.peg.2680, g.2745.peg.4425, g.2745.peg.3430, g.2745.peg.1302, g.2745.peg.2504, g.2745.peg.1357, g.2745.peg.3386, g.2745.peg.2407, 644283.3.peg.6293, g.2745.peg.4201, g.2745.peg.5746, 644283.3.peg.6292, g.2745.peg.639, g.2745.peg.4423, 644283.3.peg.1196, 644283.3.peg.1300, 644283.3.peg.1418, 644283.3.peg.3511, 644283.3.peg.4281, g.2745.peg.3233, g.2745.peg.5148, g.2745.peg.3512, g.2745.peg.3916, g.2745.peg.3009, g.2745.peg.3329, g.2745.peg.3105, g.2745.peg.3762, g.2745.peg.3996, g.2745.peg.3658